Valine, leucine and isoleucine degradation in Coprococcus catus (metagenomic species pangenome msp_0986)
Subsystem of Gut microbiome atlas model msp_0986, a genome-scale metabolic model of Coprococcus catus (metagenomic species pangenome msp_0986). It holds 5 reactions.
The model file names no subsystems; reactions are grouped by the subsystem or pathway that their identifiers have in BiGG, VMH, KEGG or MetaCyc, so a group may be only a fragment of its pathway.

- CoA + 2-Methylacetoacetyl-CoA -> Acetyl-CoA + Propionyl-CoA in the cytosol. Propanoyl-CoA:acetyl-CoA C-acyltransferase (EC 2.3.1.16), no gene assigned.
- 2-Oxoglutarate + L-Leucine <-> L-Glutamate + 4MOP in the cytosol. L-Leucine:2-oxoglutarate aminotransferase (EC 2.6.1.42, 2.6.1.6, 2.6.1.67), no gene assigned.
- 2-Oxoglutarate + L-Valine <-> L-Glutamate + 3-Methyl-2-oxobutanoate in the cytosol. L-Valine:2-oxoglutarate aminotransferase (EC 2.6.1.42, 2.6.1.6), no gene assigned.
- 2-Oxoglutarate + L-Isoleucine <-> L-Glutamate + 3MOP in the cytosol. L-Isoleucine:2-oxoglutarate aminotransferase (EC 2.6.1.42), no gene assigned.
- FADH2 + Dimethylacryloyl-CoA -> FAD + Isovaleryl-CoA in the cytosol. 3-Methylbutanoyl-CoA:(acceptor) 2,3-oxidoreductase (EC 1.3.99.3, 1.3.99.10), no gene assigned.